model_Cauris2020 (icakin/Candidas): One carbon pool by folate
Organism: an organism or community that the file does not name
24 reactions and 24 genes.

1. 5-Methyltetrahydrofolate + NAD+ <=> 5,10-Methylenetetrahydrofolate + NADH + H+ (R07168__cyto), EC 1.5.1.20
   C00003_NAD+ + C00440_5-Methyltetrahydrofolate <-> C00143_5,10-Methylenetetrahydrofolate + C00004_NADH + C00080_H+  (cytoplasmic)
   Genes: XP_025334825.1 or XP_025336881.1

2. 5,10-Methylenetetrahydrofolate + NAD+ <=> 5,10-Methenyltetrahydrofolate + NADH (R01218__cyto), EC 1.5.1.15
   C00143_5,10-Methylenetetrahydrofolate + C00003_NAD+ <-> C00004_NADH + C00445_5,10-Methenyltetrahydrofolate  (cytoplasmic)
   Genes: XP_025339280.1

3. 5'-Phosphoribosylglycinamide + 5,10-Methenyltetrahydrofolate + H2O <=> 5'-Phosphoribosyl-N-formylglycinamide + Tetrahydrofolate (R04326__cyto), EC 2.1.2.2
   C03838_5'-Phosphoribosylglycinamide + C00445_5,10-Methenyltetrahydrofolate + C00001 <-> C00101_Tetrahydrofolate + C04376_5'-Phosphoribosyl-N-formylglycinamide + C00080_H+  (cytoplasmic)
   Genes: XP_025338628.1

4. NADP+ + Dihydrofolate <=> NADPH + Folate + H+ (R02236__cyto), EC 1.5.1.3
   C00415_Dihydrofolate + C00006_NADP+ <-> C00005_NADPH + C00080_H+ + C00504_Folate  (cytoplasmic)
   Genes: XP_025334912.1

5. 5-Methyltetrahydrofolate + NADP+ <=> 5,10-Methylenetetrahydrofolate + NADPH + H+ (R01224__cyto), EC 2.1.2.7
   C00006_NADP+ + C00440_5-Methyltetrahydrofolate <-> C00005_NADPH + C00143_5,10-Methylenetetrahydrofolate + C00080_H+  (cytoplasmic)

6. Folinic acid <=> 5,10-Methenyltetrahydrofolate + H2O (R02300__cyto), EC 2.1.2.10
   C03479_Folinic acid + C00080_H+ <-> C00445_5,10-Methenyltetrahydrofolate + C00001  (cytoplasmic)
   Genes: XP_025336269.1

7. 5,10-Methylenetetrahydrofolate + Glycine + H2O <=> Tetrahydrofolate + L-Serine (R00945__cyto), EC 2.1.2.1
   C00037_Glycine + C00143_5,10-Methylenetetrahydrofolate + C00001 <-> C00101_Tetrahydrofolate + C00065_L-Serine  (cytoplasmic)
   Genes: XP_025337057.1 or XP_025337781.1

8. 10-Formyltetrahydrofolate + 5'-Phosphoribosylglycinamide <=> Tetrahydrofolate + 5'-Phosphoribosyl-N-formylglycinamide (R04325__cyto), EC 2.1.2.2
   C03838_5'-Phosphoribosylglycinamide + C00234_10-Formyltetrahydrofolate <-> C00101_Tetrahydrofolate + C04376_5'-Phosphoribosyl-N-formylglycinamide  (cytoplasmic)
   Genes: XP_025338628.1

9. Tetrahydrofolate + Formate + ATP <=> ADP + Orthophosphate + 10-Formyltetrahydrofolate (R00943__cyto), EC 6.3.4.3
   C00101_Tetrahydrofolate + C00058_Formate + C00002_ATP <-> C00008_ADP + C00009_Orthophosphate + C00234_10-Formyltetrahydrofolate  (cytoplasmic)
   Genes: XP_025336961.1 or XP_025338543.1

10. 10-Formyltetrahydrofolate + 1-(5'-Phosphoribosyl)-5-amino-4-imidazolecarboxamide <=> Tetrahydrofolate + 1-(5'-Phosphoribosyl)-5-formamido-4-imidazolecarboxamide (R04560__cyto), EC 2.1.2.3
   C00234_10-Formyltetrahydrofolate + C04677_1-(5'-Phosphoribosyl)-5-amino-4-imidazolecarboxamide <-> C00101_Tetrahydrofolate + C04734_1-(5'-Phosphoribosyl)-5-formamido-4-imidazolecarboxamide  (cytoplasmic)
   Genes: XP_025338344.1

11. [Protein]-S8-aminomethyldihydrolipoyllysine + Tetrahydrofolate => Dihydrolipoylprotein + 5,10-Methylenetetrahydrofolate + Ammonia (R04125__cyto), EC 2.1.2.10
   C00101_Tetrahydrofolate + C01242_[Protein]-S8-aminomethyldihydrolipoyllysine -> C00014_Ammonia + C00143_5,10-Methylenetetrahydrofolate + C02972_Dihydrolipoylprotein  (cytoplasmic)
   Genes: XP_025336269.1

12. dUMP + 5,10-Methylenetetrahydrofolate <=> Dihydrofolate + dTMP (R02101__cyto), EC 2.1.1.45
   C00143_5,10-Methylenetetrahydrofolate + C00365_dUMP <-> C00415_Dihydrofolate + C00364_dTMP  (cytoplasmic)
   Genes: XP_025335373.1

13. 5-Methyltetrahydrofolate + L-Homocysteine <=> Tetrahydrofolate + L-Methionine (R00946__cyto), EC 2.1.1.13
   C00155_L-Homocysteine + C00440_5-Methyltetrahydrofolate <-> C00101_Tetrahydrofolate + C00073_L-Methionine  (cytoplasmic)
   Genes: XP_025334842.1 or XP_025334970.1 or XP_025336496.1 or XP_025336598.1 or XP_025336610.1 or XP_025336810.1 or XP_025336830.1 or XP_025337276.1 or XP_025338299.1 or XP_025338491.1 or XP_025338774.1 or XP_025338937.1

14. 5-Methyltetrahydrofolate + NAD+ <=> 5,10-Methylenetetrahydrofolate + NADH + H+ (R07168__mito), EC 1.5.1.20
   C00440_5-Methyltetrahydrofolate + C00003_NAD+ <-> C00080_H+ + C00143_5,10-Methylenetetrahydrofolate + C00004_NADH  (mitochondria)
   Genes: XP_025334825.1 or XP_025336881.1

15. Tetrahydrofolate + 2 NAD+ <=> Folate + 2 NADH + 2 H+ (R00937__mito), EC 1.5.1.3
   2 C00003_NAD+ + C00101_Tetrahydrofolate <-> C00504_Folate + 2 C00080_H+ + 2 C00004_NADH  (mitochondria)
   Genes: XP_025334912.1

16. Dihydrofolate + NAD+ <=> Folate + NADH + H+ (R02235__mito), EC 1.5.1.3
   C00415_Dihydrofolate + C00003_NAD+ <-> C00504_Folate + C00080_H+ + C00004_NADH  (mitochondria)
   Genes: XP_025334912.1

17. Tetrahydrofolate + NAD+ <=> Dihydrofolate + NADH + H+ (R00936__mito), EC 1.2.1.27
   C00003_NAD+ + C00101_Tetrahydrofolate <-> C00415_Dihydrofolate + C00080_H+ + C00004_NADH  (mitochondria)
   Genes: XP_025334912.1

18. Tetrahydrofolate + NADP+ <=> Dihydrofolate + NADPH + H+ (R00939__mito), EC 1.5.1.3
   C00006_NADP+ + C00101_Tetrahydrofolate <-> C00415_Dihydrofolate + C00005_NADPH + C00080_H+  (mitochondria)
   Genes: XP_025334912.1

19. 5,10-Methylenetetrahydrofolate + NADP+ <=> 5,10-Methenyltetrahydrofolate + NADPH (R01220__mito), EC 1.5.1.5
   C00006_NADP+ + C00143_5,10-Methylenetetrahydrofolate <-> C00005_NADPH + C00445_5,10-Methenyltetrahydrofolate  (mitochondria)
   Genes: XP_025336961.1 or XP_025338543.1

20. Tetrahydrofolate + 2 NADP+ <=> Folate + 2 NADPH + 2 H+ (R00940__mito), EC 1.5.1.3
   2 C00006_NADP+ + C00101_Tetrahydrofolate <-> 2 C00005_NADPH + C00504_Folate + 2 C00080_H+  (mitochondria)
   Genes: XP_025334912.1

21. NADP+ + Dihydrofolate <=> NADPH + Folate + H+ (R02236__mito), EC 1.5.1.3
   C00415_Dihydrofolate + C00006_NADP+ <-> C00005_NADPH + C00504_Folate + C00080_H+  (mitochondria)
   Genes: XP_025334912.1

22. 5,10-Methenyltetrahydrofolate + H2O <=> 10-Formyltetrahydrofolate + H+ (R01655__mito), EC 3.5.4.9
   C00001 + C00445_5,10-Methenyltetrahydrofolate <-> C00080_H+ + C00234_10-Formyltetrahydrofolate  (mitochondria)
   Genes: XP_025336961.1 or XP_025338543.1

23. 5,10-Methylenetetrahydrofolate + Glycine + H2O <=> Tetrahydrofolate + L-Serine (R00945__mito), EC 2.1.2.1
   C00037_Glycine + C00001 + C00143_5,10-Methylenetetrahydrofolate <-> C00065_L-Serine + C00101_Tetrahydrofolate  (mitochondria)
   Genes: XP_025337057.1 or XP_025337781.1

24. [Protein]-S8-aminomethyldihydrolipoyllysine + Tetrahydrofolate => Dihydrolipoylprotein + 5,10-Methylenetetrahydrofolate + Ammonia (R04125__mito), EC 2.1.2.10
   C01242_[Protein]-S8-aminomethyldihydrolipoyllysine + C00101_Tetrahydrofolate -> C02972_Dihydrolipoylprotein + C00143_5,10-Methylenetetrahydrofolate + C00014_Ammonia  (mitochondria)
   Genes: XP_025336269.1